One subsystem of NCI_H226 (SysBioChalmers/EnzymeConstrained_humanModels), a genome-scale metabolic model of Homo sapiens: 29 reactions and 29 genes.

1. HMR_3877, EC 3.3.1.1
   H2O + SAH -> adenosine + homocysteine  (cytosol)
   Genes: AHCY or AHCYL2 or AHCYL1
   Evidence: PMID 8093102

2. HMR_3879, EC 4.2.1.22
   homocysteine + serine -> H2O + L-cystathionine  (cytosol)
   Genes: CBS
   Evidence: PMID 681363

3. HMR_3881, EC 4.4.1.1
   H2O + L-cystathionine -> 2-oxobutyrate + cysteine + H+ + NH3  (cytosol)
   Genes: CTH
   Evidence: PMID 10212249, 629532

4. HMR_3912, EC 2.6.1.1, 2.6.1.3
   AKG + cysteine <-> glutamate + mercaptopyruvate  (cytosol)
   Genes: GOT1 or GOT2
   Evidence: PMID 7426616, 7719646

5. HMR_8066, EC 2.6.1.1, 2.6.1.3
   3-sulfopyruvate + glutamate <-> AKG + L-cysteate  (cytosol)
   Genes: GOT1 or GOT2

6. HMR_3928, EC 2.8.1.2
   H+ + mercaptopyruvate + sulfite -> H2S2O3 + pyruvate  (cytosol)
   Genes: MPST or TST
   Evidence: PMID 1953758, 851908

7. L-Cysteine L-Homocysteine-Lyase (Deaminating), EC 4.4.1.1
   cysteine + H2O <-> H+ + H2S + NH4+ + pyruvate  (cytosol)
   Genes: CTH
   Evidence: PMID 10212249, 629532

8. HMR_4323, EC 4.2.1.22
   H+ + H2S + serine -> cysteine + H2O  (cytosol)
   Genes: CBS
   Evidence: PMID 681363

9. HMR_3995, EC 1.8.1.9
   cystine + H+ + NADPH <-> 2 cysteine + NADP+  (cytosol)
   Genes: TXNRD2 or TXNRD3 or TXNRD1
   Evidence: PMID 18042542

10. HMR_4302, EC 4.4.1.1, 4.4.1.8
   cysteine + H2O -> 2 H+ + H2S + NH3 + pyruvate  (cytosol)
   Genes: CTH
   Evidence: PMID 10212249, 629532

11. 3-Mercaptopyruvate:Cyanide Sulfurtransferase, EC 2.8.1.2
   mercaptopyruvate + sulfite -> pyruvate + thiosulfate  (cytosol)
   Genes: MPST or TST

12. HMR_6518, EC 2.8.1.2
   hydrogen-cyanide + mercaptopyruvate -> H+ + pyruvate + thiocyanate  (cytosol)
   Genes: MPST or TST

13. HMR_6519, EC 1.1.1.27
   3-mercaptolactate + NAD+ <-> H+ + mercaptopyruvate + NADH  (cytosol)
   Genes: LDHB or UEVLD

14. HMR_3917, EC 2.1.1.13
   5-methyl-THF + homocysteine -> H+ + methionine + THF  (cytosol)
   Genes: MTR
   Evidence: PMID 7961628, 9013615

15. HMR_3875, EC 2.5.1.6
   ATP + H2O + methionine -> Pi + PPi + SAM  (cytosol)
   Genes: MAT2B or MAT2A
   Evidence: PMID 7213623

16. HMR_3919, EC 3.5.1.14
   H2O + N-acetylmethionine <-> acetate + methionine  (cytosol)
   Genes: ABHD14A-ACY1 or ACY1
   Evidence: PMID 9518469

17. HMR_5390, EC 1.4.3.2
   H2O + methionine + O2 -> 4-methylthio-2-oxobutanoic acid + H+ + H2O2 + NH3  (cytosol)
   Genes: IL4I1

18. HMR_3920, EC 3.1.1.2
   H2O + homocysteine-thiolactone <-> H+ + homocysteine  (cytosol)
   Genes: PON2
   Evidence: PMID 12234471, 11226414

19. HMR_5381
   PAPS + thioredoxin -> 2 H+ + oxidized thioredoxin + PAP + sulfite  (cytosol)
   Genes: SULT1A3

20. HMR_5385, EC 5.3.1.23
   methylthioribose-1p -> S-methyl-5-thio-D-ribulose-1-phosphate  (cytosol)
   Genes: MRI1

21. HMR_5386, EC 4.2.1.109
   S-methyl-5-thio-D-ribulose-1-phosphate -> 2,3-diketo-5-methylthiopentyl-1-phosphate + H2O  (cytosol)
   Genes: APIP

22. 5- (Methylthio)-2, 3-Dioxopentyl-Phosphate Phosphohydrolase (Isomerizing), EC 3.1.3.77
   2,3-diketo-5-methylthiopentyl-1-phosphate + H2O -> 1,2-dihydroxy-5-(methylthio)pent-1-en-3-one + Pi  (cytosol)
   Genes: ENOPH1

23. 1, 2-Dihydroxy-5- (Methylthio)Pent-1-En-3-One:Oxygen Oxidoreductase (Formate-Forming), EC 1.13.11.54
   1,2-dihydroxy-5-(methylthio)pent-1-en-3-one + O2 -> 4-methylthio-2-oxobutanoic acid + formate + 2 H+  (cytosol)
   Genes: ADI1

24. HMR_6520, EC 2.8.1.1
   hydrogen-cyanide + thiosulfate <-> H+ + sulfite + thiocyanate  (mitochondria)
   Genes: MPST or TST
   Evidence: PMID 1953758, 9070219

25. HMR_4189, EC 1.8.3.1
   H2O + O2 + sulfite -> H2O2 + sulfate  (mitochondria)
   Genes: SUOX
   Evidence: PMID 12763039, 16475804, 17459792

26. HMR_8062
   dehydroalanine + NADPH + PAPS -> L-cysteate + NADP+ + PAP  (cytosol)
   Genes: SULT1A3

27. HMR_8068, EC 1.1.1.37
   (S)-3-sulfolactate + NAD+ <-> 3-sulfopyruvate + H+ + NADH  (cytosol)
   Genes: MDH1

28. HMR_8069, EC 1.1.1.37
   (S)-3-sulfolactate + NAD+ <-> 3-sulfopyruvate + H+ + NADH  (mitochondria)
   Genes: MDH2

29. HMR_8067, EC 2.6.1.1, 2.6.1.3
   3-sulfopyruvate + glutamate <-> AKG + L-cysteate  (mitochondria)
   Genes: GOT2

Genes: MAT2B, MAT2A, AHCY, AHCYL2, AHCYL1, CBS, CTH, GOT1, GOT2, MTR, ABHD14A-ACY1, ACY1, PON2, MPST, TST, TXNRD2, TXNRD3, TXNRD1, SUOX, SULT1A3, MRI1, APIP, ENOPH1, ADI1, IL4I1, LDHB, UEVLD, MDH1, MDH2

Subsystem: Cysteine and methionine metabolism